One subsystem of 28141.1048 (emmamglass/ProbioticsAndWomensHealth), a genome-scale metabolic model of Cronobacter sakazakii: 20 reactions and 25 genes.
The model file names no subsystems; reactions are grouped by the subsystem or pathway that their identifiers have in BiGG, VMH, KEGG or MetaCyc, so a group may be only a fragment of its pathway.
Identifiers like csk:ES15_3116 are KEGG genes, often of other species, which seem to stand in for this genome's matching genes.

reaction | equation | compartment | EC | gene rule | PMID
sedoheptulose 7-phosphate isomerase | Sedoheptulose7-phosphate ⇌ D-Glycero-D-manno-heptose7-phosphate | cytosol | 5.3.1.28 | csk:ES15_3116 or adi:B5T_03502 | -
D-glycero-D-manno-heptose 7-phosphate kinase | ATP + D-Glycero-D-manno-heptose7-phosphate ⇌ D-Glycero-D-manno-heptose1-7-bisphosphate + ADP + H+ | cytosol | 2.7.1.167 | esa:ESA_00366 | -
D-Glycero-Beta-D-Manno-Heptose 1,7-Bisphosphate 7-Phosphohydrolase | H2O + D-Glycero-D-manno-heptose1-7-bisphosphate ⇌ Phosphate + D-Glycero-D-manno-heptose1-phosphate | cytosol | 3.1.3.82 | csj:CSK29544_00066 | -
D-glycero-D-manno-hepose 1-phosphate adenyltransferase | D-Glycero-D-manno-heptose1-phosphate + ATP → PPi + ADP-D-glycero-D-manno-heptose | cytosol | 2.7.7.70 | esa:ESA_00366 | -
ADP-D-glycero-D-manno-heptose 6-epimerase | ADP-D-glycero-D-manno-heptose ⇌ ADP-L-glycero-D-manno-heptose | cytosol | 5.1.3.20 | esa:ESA_04109 | -
D-glycero-alpha-D-manno-heptose 7-phosphate aldose-ketose-isomerase | Sedoheptulose7-phosphate ⇌ (5R)-5-[(1R)-1-hydroxy-2-(phosphonatooxy)ethyl]-alpha-D-lyxopyranose | cytosol | 5.3.1.28 | csk:ES15_3116 or adi:B5T_03502 | -
Udp-2,3-Diacylglucosamine Pyrophosphatase | H2O + UDP-2,3-bis(3-hydroxytetradecanoyl)glucosamine → Lipid X + 2 H+ + UMP | cytosol | 3.6.1.54 | csj:CSK29544_04049 | -
Udp-2,3-Bis(3-Hydroxytetradecanoyl)Glucosamine:2,3-Bis-(3-Hydroxytetradecanoyl)-Alpha-D-Glucosaminyl-1-Phosphate 2,3-Bis(3-Hydroxytetradecanoyl)-Glucosaminyltransferase | UDP-2,3-bis(3-hydroxytetradecanoyl)glucosamine + Lipid X ⇌ Lipid A disaccharide + UDP | cytosol | 2.4.1.182 | csj:CSK29544_00086 or bacc:BRDCF_p905 | -
Lipid-A 4'-Kinase | Lipid A disaccharide + ATP ⇌ Lipid IV(A) + ADP + H+ | cytosol | 2.7.1.130 | csj:CSK29544_03737 or nco:AAW31_10885 | -
Cmp-3-Deoxy-D-Manno-Oct-2-Ulosonate:Lipid Iva 3-Deoxy-D-Manno-Oct-2-Ulosonate Transferase | CMP-KDO + Lipid IV(A) ⇌ KDO-lipid IV(A) + CMP + H+ | cytosol | 2.4.99.12 | hhl:Halha_2401 or csj:CSK29544_01024 or hor:Hore_18890 | -
Cmp-3-Deoxy-D-Manno-Oct-2-Ulosonate:(Kdo)-Lipid Iva 3-Deoxy-D-Manno-Oct-2-Ulosonate Transferase | KDO-lipid IV(A) + CMP-KDO ⇌ kdo2-lipid iva + CMP + H+ | cytosol | 2.4.99.13 | hhl:Halha_2401 or csj:CSK29544_01024 or hor:Hore_18890 | -
LAUROYLACYLTRAN-RXN | kdo2-lipid iva + Dodecanoyl-ACP ⇌ Lauroyl-KDO2-lipid IV(A) + ACP | cytosol | 2.3.1.-, 2.3.1.241 | gqu:AWC35_01185 or esa:ESA_02293 | -
Endotoxin Synthesis (myristoyl transferase) | kdo2-lipid a + ACP ⇌ Lauroyl-KDO2-lipid IV(A) + Myristoyl-ACP | cytosol | 2.3.1.- | csj:CSK29544_02695 or btrh:F543_17070 | -
(3R)-3-Hydroxymyristoyl-[Acyl-Carrier Protein]:Udp-3-O-[(3R)-3-Hydroxymyristoyl]-Alpha-D-Glucosamine N-Acetyltransferase | UDP-2,3-bis(3-hydroxytetradecanoyl)glucosamine + ACP ⇌ UDP-3-O-(beta-hydroxymyristoyl)-D-glucosamine + HMA | cytosol | 2.3.1.191 | csj:CSK29544_00089 | -
LpxC deacetylase | UDP-3-O-(beta-hydroxymyristoyl)-N-acetylglucosamine + H2O ⇌ Acetate + UDP-3-O-(beta-hydroxymyristoyl)-D-glucosamine | cytosol | 3.5.1.108 | esa:ESA_03242 | -
(R)-3-Hydroxytetradecanoly-[Acyl-Carrier-Protein]:Udp-N-Acetyl-Glucosamine 3-O-(3-Hydroxytetradecanoyl)Transferase | UDP-N-acetylglucosamine + H+ + HMA ⇌ UDP-3-O-(beta-hydroxymyristoyl)-N-acetylglucosamine + ACP | cytosol | 2.3.1.129 | esa:ESA_03160 | -
D-Glycero-Alpha-D-Manno-Heptose 1,7-Bisphosphate 7-Phosphohydrolase | (5R)-5-[(1R)-1-hydroxy-2-(phosphonatooxy)ethyl]-1-O-phosphonato-alpha-D-lyxopyranose + H2O ⇌ 1-O-phosphonato-D-glycero-alpha-D-manno-heptopyranose + Phosphate | cytosol | 3.1.3.83 | csj:CSK29544_00066 | -
2-Dehydro-3-deoxy-D-octonate-8-phosphate | H2O + Phosphoenolpyruvate + D-Arabinose5-phosphate → Phosphate + 3-Deoxy-D-manno-octulosonate8-phosphate | cytosol | 2.5.1.55, 4.1.2.16 | esa:ESA_01502 | -
3-Deoxy-Manno-Octulosonate-8-Phosphatase | 3-Deoxy-D-manno-octulosonate8-phosphate + H2O → KDO + Phosphate | cytosol | 3.1.3.45 | era:ERE_05920 or csj:CSK29544_00567 | -
CTP:3-deoxy-D-manno-octulosonate cytidylyltransferase | CTP + KDO → CMP-KDO + PPi + H+ | cytosol | 2.7.7.38 | lyj:FKV23_08795 or csj:CSK29544_03734 | -

Subsystem: Lipopolysaccharide biosynthesis